2702.147 (emmamglass/bacterialvaginosis_interactions): Glycine, serine and threonine metabolism
Organism: Gardnerella vaginalis
12 reactions and 12 genes.
The model file names no subsystems; reactions are grouped by the subsystem or pathway that their identifiers have in BiGG, VMH, KEGG or MetaCyc, so a group may be only a fragment of its pathway.
Gene identifiers with a prefix, such as bph:Bphy_6284, appear to be sequence matches in KEGG and can belong to other species.

- Creatine + H2O -> Urea + Sarcosine in the cytosol. Creatine amidinohydrolase (EC 3.5.3.3), encoded by bph:Bphy_6284.
- L-Homoserine + NAD <-> L-Aspartate4-semialdehyde + NADH + H+ in the cytosol. Homoserine Dehydrogenase (EC 1.1.1.3), encoded by gva:HMPREF0424_1231.
- NADP + L-Homoserine <-> NADPH + H+ + L-Aspartate4-semialdehyde in the cytosol. Homoserine Dehydrogenase (EC 1.1.1.3), encoded by gva:HMPREF0424_1231.
- NADPH + H+ + 4-Phospho-L-aspartate <-> NADP + Phosphate + L-Aspartate4-semialdehyde in the cytosol. Aspartate-Semialdehyde Dehydrogenase (EC 1.2.1.11), encoded by gva:HMPREF0424_0130 or kci:CKCE_0405.
- L-Glutamate + L-Aspartate4-semialdehyde <-> L-2,4-Diaminobutyrate + 2-Oxoglutarate in the cytosol. L-2,4-diaminobutyrate:2-oxoglutarate 4-aminotransferase (EC 2.6.1.-, 2.6.1.76), encoded by pbh:AAW51_2718.
- ATP + L-Aspartate <-> 4-Phospho-L-aspartate + ADP in the cytosol. Aspartate Kinase (EC 2.7.2.4), encoded by blo:BL0493 or gvg:HMPREF0421_20042.
- phosphoserine + H2O -> Phosphate + L-Serine in the cytosol. L-O-Phosphoserine phosphohydrolase (EC 3.1.3.3), encoded by gva:HMPREF0424_0898.
- L-Serine -> NH3 + Pyruvate in the cytosol. L-Serine Ammonia-Lyase (EC 4.2.1.13, 4.3.1.17, 4.3.1.19), encoded by gva:HMPREF0424_0569.
- L-Serine + Tetrahydrofolate <-> H2O + Glycine + 5-10-Methylenetetrahydrofolate in the cytosol. 5,10-Methylenetetrahydrofolate:glycine hydroxymethyltransferase (EC 2.1.2.1), encoded by emt:CPZ25_004365.
- L-Serine + Indoleglycerol phosphate <-> H2O + L-Tryptophan + Glyceraldehyde3-phosphate in the cytosol. L-Serine Hydro-Lyase [Adding 1-C-(Indol-3-Yl)Glycerol 3-Phosphate; L-Tryptophan And Glyceraldehyde-3-Phosphate-Forming] (EC 4.2.1.20), no gene assigned.
- ATP + L-Homoserine -> O-Phospho-L-homoserine + ADP + H+ in the cytosol. ATP:L-homoserine O-phosphotransferase (EC 2.7.1.39), encoded by gva:HMPREF0424_1230.
- H2O + O-Phospho-L-homoserine -> L-Threonine + Phosphate in the cytosol. O-Phospho-L-homoserine phospho-lyase (adding water) (EC 4.2.3.1, 4.2.99.2), encoded by gva:HMPREF0424_1019.

Genes: bph:Bphy_6284, gva:HMPREF0424_1231, blo:BL0493, gvg:HMPREF0421_20042, gva:HMPREF0424_0898, gva:HMPREF0424_0569, gva:HMPREF0424_1230, gva:HMPREF0424_0130, kci:CKCE_0405, pbh:AAW51_2718, emt:CPZ25_004365, gva:HMPREF0424_1019